# Sulfur cycle - Streptomyces sp. PAMC 26508
KEGG pathway strp01320
Organism: Streptomyces sp. PAMC 26508 (Prokaryotes > Bacteria > Actinomycetota > Streptomyces)
Genes are placed on KEGG's reference pathway by orthology. The organism may not use every step.
Class: Pathway map

[Assimilatory sulfate reduction, sulfate => H2S (module M00176, complete in this genome)]
1. Sulfate => Adenylyl sulfate. ATP + Sulfate <=> Diphosphate + Adenylyl sulfate (R00529, EC 2.7.7.4). Catalysed by sulfate adenylyltransferase subunit 1: F750_5694; sulfate adenylyltransferase subunit 2: F750_5695.
2. Adenylyl sulfate => 3'-Phosphoadenylyl sulfate. ATP + Adenylyl sulfate <=> ADP + 3'-Phosphoadenylyl sulfate (R00509, EC 2.7.1.25). Catalysed by adenylylsulfate kinase: F750_5696.
3. 3'-Phosphoadenylyl sulfate => Sulfite. Thioredoxin + 3'-Phosphoadenylyl sulfate <=> Thioredoxin disulfide + Sulfite + Adenosine 3',5'-bisphosphate (R02021, EC 1.8.4.8). Catalysed by phosphoadenosine phosphosulfate reductase: F750_5697.
4. Sulfite => Hydrogen sulfide. Hydrogen sulfide + 3 NADP+ + 3 H2O <=> Sulfite + 3 NADPH + 3 H+ (R00858, EC 1.8.1.2). Catalysed by sulfite reductase (NADPH) flavoprotein alpha-component: F750_1084. Alternatively: Hydrogen sulfide + 6 Oxidized ferredoxin + 3 H2O <=> Sulfite + 6 Reduced ferredoxin + 6 H+ (R00859, EC 1.8.7.1). Catalysed by sulfite reductase (ferredoxin): F750_5699.

[Further reactions]
Hydrogen sulfide => L-Cysteine. O-Acetyl-L-serine + Hydrogen sulfide <=> L-Cysteine + Acetate (R00897, EC 2.5.1.47). Catalysed by cysteine synthase: F750_0356.

[Other genes on the map]
F750_4355: thiosulfate dehydrogenase (quinone) large subunit [K16937; EC 1.8.5.2]

[Modules complete in this genome]
Cysteine biosynthesis, serine => cysteine (M00021)
Assimilatory sulfate reduction, sulfate => H2S (M00176)
